One subsystem of 665950.0 (lanl/friendlyNets), a genome-scale metabolic model of Lachnospiraceae bacterium 3_1_46FAA: 12 reactions and 8 genes.
The model file names no subsystems; reactions are grouped by the subsystem or pathway that their identifiers have in BiGG, VMH, KEGG or MetaCyc, so a group may be only a fragment of its pathway.

- PAN + ATP -> ADP + H+ + 4-phosphopantothenate in the cytosol. ATP:pantothenate 4'-phosphotransferase (EC 2.7.1.33), encoded by EGG85424.1 or EGG83072.1.
- CTP + L-Cysteine + 4-phosphopantothenate -> (R)-4'-Phosphopantothenoyl-L-cysteine + PPi + CMP + 2 H+ in the cytosol. (R)-4'-Phosphopantothenate:L-cysteine ligase (EC 6.3.2.5), encoded by EGG85426.1.
- H+ + (R)-4'-Phosphopantothenoyl-L-cysteine -> CO2 + Phosphopantetheine in the cytosol. N-[(R)-4'-Phosphopantothenoyl]-L-cysteine carboxy-lyase (EC 4.1.1.36), encoded by EGG85426.1.
- Phosphopantetheine + ATP -> PPi + Dephospho-CoA in the cytosol. ATP:pantetheine-4'-phosphate adenylyltransferase (EC 2.7.7.3), encoded by EGG84543.1.
- Dephospho-CoA + ATP -> ADP + CoA + H+ in the cytosol. ATP:dephospho-CoA 3'-phosphotransferase (EC 2.7.1.24), encoded by EGG84969.1.
- ATP + L-Cysteine + 4-phosphopantothenate -> PPi + AMP + 2 H+ + (R)-4'-Phosphopantothenoyl-L-cysteine in the cytosol. (R)-4'-Phosphopantothenate:L-cysteine ligase (EC 6.3.2.5, 6.3.2.51), encoded by EGG85426.1.
- N-Pantothenoylcysteine + ATP -> ADP + H+ + (R)-4'-Phosphopantothenoyl-L-cysteine in the cytosol. ATP:pantothenate 4'-phosphotransferase (EC 2.7.1.33), encoded by EGG85424.1 or EGG83072.1.
- Pantetheine + ATP -> ADP + H+ + Phosphopantetheine in the cytosol. ATP:pantothenate 4'-phosphotransferase (EC 2.7.1.33, 2.7.1.34), encoded by EGG85424.1 or EGG83072.1.
- ALCTT + NADPH + H+ <-> NADP + 2,3-Dihydroxy-isovalerate in the cytosol. 2,3-Dihydroxy-3-methylbutanoate:NADP+ oxidoreductase (isomerizing) (EC 1.1.1.86), encoded by EGG84459.1.
- 2,3-Dihydroxy-isovalerate -> 3-Methyl-2-oxobutanoate + H2O in the cytosol. 2,3-Dihydroxy-3-methylbutanoate hydro-lyase (EC 4.2.1.9), encoded by EGG84307.1.
- H2O + 3-Methyl-2-oxobutanoate + 5-10-Methylenetetrahydrofolate <-> 2-Dehydropantoate + Tetrahydrofolate in the cytosol. 5,10-Methylenetetrahydrofolate:3-methyl-2-oxobutanoate hydroxymethyltransferase (EC 2.1.2.11), encoded by EGG87029.1.
- CoA + apo-ACP -> Adenosine 3-5-bisphosphate + ACP in the cytosol. CoA:apo-[acyl-carrier-protein] pantetheinephosphotransferase (EC 2.7.8.-, 2.7.8.7), no gene assigned.

Subsystem: Pantothenate and CoA biosynthesis